Path2Models BMID000000141928: Ascorbate and aldarate metabolism
Organism: Pelagibacter ubique (strain HTCC1062)
3 reactions and 4 genes.
The model assigns no subsystems; reactions are grouped by the KEGG pathway of their KEGG reaction, so a group may be only a fragment of its pathway. Arrows are two-way because the pipeline did not curate directions.

1. 2,5-dioxopentanoate:NADP+ 5-oxidoreductase, EC 1.2.1.-, 1.2.1.26, 1.2.1.3
   H2O + NADP(+) + 2,5-dioxopentanoate <=> 2 H(+) + 2-oxoglutarate + NADPH  (intracellular)
   Genes: adh [SAR11_0756] or SAR11_RS04010 [SAR11_0796] or SAR11_RS06650 [SAR11_1328]

2. UDP-glucose:NAD+ 6-oxidoreductase, EC 1.1.1.22
   H2O + UDP-D-glucose(2-) + 2 NAD(+) <=> 3 H(+) + 2 NADH(2-) + UDP-alpha-D-glucuronate(3-)  (intracellular)
   Genes: SAR11_RS05430 [SAR11_1086]

3. D-Glucuronolactone:NAD+ oxidoreductase, EC 1.2.1.3
   3 H(+) + NADH(2-) + D-glucarate <=> D-glucurono-6,3-lactone + 2 H2O + NAD(+)  (intracellular)
   Genes: adh [SAR11_0756] or SAR11_RS04010 [SAR11_0796] or SAR11_RS06650 [SAR11_1328]

Genes: SAR11_RS05430, adh, SAR11_RS04010, SAR11_RS06650